Murein Recycling in Escherichia coli SMS-3-5
Subsystem of iEcSMS35_1347 (USDBioinformatics/SBML2DB), a genome-scale metabolic model of Escherichia coli SMS-3-5. It holds 38 reactions and 29 genes.
The model file names no subsystems; reactions are grouped by the subsystem or pathway that their identifiers have in BiGG, VMH, KEGG or MetaCyc, so a group may be only a fragment of its pathway.

reaction | equation | compartment | EC | gene rule | PMID
ALAALAD: D-alanine-D-alanine dipeptidase | D-Alanyl-D-alanine + H2O -> 2 D-Alanine | cytosol | 3.4.13.22 | ddpX | -
MDDEP2pp: murein D,D-endopeptidase (murein3px4p) (periplasm) | H2O + two disacharide linked murein units, tripeptide crosslinked tetrapeptide (A2pm->D-ala) (middle of chain) -> two linked disacharide tetrapeptide and tripeptide murein units (uncrosslinked, middle of chain) | periplasm | - | mepA or dacB or pbpG | -
MLTGY2pp: murein lytic transglycosylase (murein4p3p) (periplasm) | two linked disacharide tetrapeptide and tripeptide murein units (uncrosslinked, middle of chain) -> N-Acetyl-D-glucosamine(anhydrous)N-Acetylmuramyl-tripeptide + N-Acetyl-D-glucosamine(anhydrous)N-Acetylmuramyl-tetrapeptide | periplasm | - | mltA or mltC or mltE or EcSMS35_2712 or slt or mltB | -
AGM3PApp: N-Acetyl-D-glucosamine(anhydrous)N-Acetylmuramyl-tripeptide amidase (periplasm) | N-Acetyl-D-glucosamine(anhydrous)N-Acetylmuramyl-tripeptide + H2O -> L-alanine-D-glutamate-meso-2,6-diaminoheptanedioate + N-Acetyl-D-glucosamine(anhydrous)N-Acetylmuramic acid | periplasm | - | amiC1 or amiA or amiB | -
3PEPTabcpp: tripeptide (LalaDgluMdap) transport via ABC system (periplasm) | L-alanine-D-glutamate-meso-2,6-diaminoheptanedioate [periplasm] + ATP [cytosol] + H2O [cytosol] -> L-alanine-D-glutamate-meso-2,6-diaminoheptanedioate [cytosol] + ADP [cytosol] + H+ [cytosol] + Phosphate [cytosol] | several | - | oppD and oppB and mppA and oppC and oppF | -
LADGMDH: L-alanyl-gamma-D-glutamyl-meso-diaminopimelate hydrolase | L-alanine-D-glutamate-meso-2,6-diaminoheptanedioate + H2O -> meso-2,6-Diaminoheptanedioate + L-alanine-D-glutamate | cytosol | - | EcSMS35_1797 | -
ALAGLUE: L-alanyl-gamma-glutamate epimerase | L-alanine-D-glutamate <-> L-alanine-L-glutamate | cytosol | 5.1.1.20 | EcSMS35_1796 | -
LALGP: L-alanyl-gamma-L-glutamate peptidase | L-alanine-L-glutamate + H2O -> L-Alanine + L-Glutamate | cytosol | 3.4.13.18 | pepD | -
UM3PL: UDP-N-acetylmuramate:L-alanyl-gamma-D-glutamyl-meso-diaminopimelate ligase | L-alanine-D-glutamate-meso-2,6-diaminoheptanedioate + ATP + UDP-N-acetylmuramate -> ADP + H+ + Phosphate + UDP-N-acetylmuramoyl-L-alanyl-D-gamma-glutamyl-meso-2,6-diaminopimelate | cytosol | - | mpl | -
AGMt2pp: GlcNAc-anhMurNAc transport in via proton symport (periplasm) | N-Acetyl-D-glucosamine(anhydrous)N-Acetylmuramic acid [periplasm] + H+ [periplasm] -> N-Acetyl-D-glucosamine(anhydrous)N-Acetylmuramic acid [cytosol] + H+ [cytosol] | several | - | EcSMS35_0474 | -
AGMH: N-Acetyl-D-glucosamine(anhydrous)N-Acetylmuramyl beta -1,4-N-acetylglucosaminidase | N-Acetyl-D-glucosamine(anhydrous)N-Acetylmuramic acid + H2O -> N-Acetyl-D-glucosamine + 1,6-anhydrous-N-Acetylmuramate | cytosol | - | nagZ | -
ACGAMK: N-acetylglucosamine kinase | N-Acetyl-D-glucosamine + ATP -> N-Acetyl-D-glucosamine 6-phosphate + ADP + H+ | cytosol | 2.7.1.59 | nagK | -
ANHMK: 1,6-anhydrous-N-Acetylmuramate kinase | 1,6-anhydrous-N-Acetylmuramate + ATP + H2O -> N-acetylmuramate 6-phosphate + ADP + H+ | cytosol | - | anmK | -
AGM3Pt2pp: GlcNAc-anhMurNAc tripeptide transport in via proton symport (periplasm) | N-Acetyl-D-glucosamine(anhydrous)N-Acetylmuramyl-tripeptide [periplasm] + H+ [periplasm] -> N-Acetyl-D-glucosamine(anhydrous)N-Acetylmuramyl-tripeptide [cytosol] + H+ [cytosol] | several | - | EcSMS35_0474 | -
AGM3PA: N-Acetyl-D-glucosamine(anhydrous)N-Acetylmuramyl-tripeptide amidase | N-Acetyl-D-glucosamine(anhydrous)N-Acetylmuramyl-tripeptide + H2O -> L-alanine-D-glutamate-meso-2,6-diaminoheptanedioate + N-Acetyl-D-glucosamine(anhydrous)N-Acetylmuramic acid | cytosol | - | ampD | -
AGM3PH: N-Acetyl-D-glucosamine(anhydrous)N-Acetylmuramyl-tripeptide beta -1,4-N-acetylglucosaminidase | N-Acetyl-D-glucosamine(anhydrous)N-Acetylmuramyl-tripeptide + H2O -> N-Acetyl-D-glucosamine + 1,6-anhydrous-N-Acetylmuramyl-tripeptide | cytosol | - | nagZ | -
AM3PA: anhydrous-N-Acetylmuramyl-tripeptide amidase | 1,6-anhydrous-N-Acetylmuramyl-tripeptide + H2O -> L-alanine-D-glutamate-meso-2,6-diaminoheptanedioate + 1,6-anhydrous-N-Acetylmuramate | cytosol | - | ampD | -
AGM4PApp: N-Acetyl-D-glucosamine(anhydrous)N-Acetylmuramyl-tetrapeptide amidase (periplasm) | N-Acetyl-D-glucosamine(anhydrous)N-Acetylmuramyl-tetrapeptide + H2O -> L-alanine-D-glutamate-meso-2,6-diaminoheptanedioate-D-alanine + N-Acetyl-D-glucosamine(anhydrous)N-Acetylmuramic acid | periplasm | - | amiC1 or amiA or amiB | -
4PCPpp: tetrapeptide L,D-carboxypeptidase (periplasm) | L-alanine-D-glutamate-meso-2,6-diaminoheptanedioate-D-alanine + H2O -> L-alanine-D-glutamate-meso-2,6-diaminoheptanedioate + D-Alanine | periplasm | - | - | -
4PEPTabcpp: tetrapeptide (LalaDgluMdapDala) transport via ABC system (periplasm) | L-alanine-D-glutamate-meso-2,6-diaminoheptanedioate-D-alanine [periplasm] + ATP [cytosol] + H2O [cytosol] -> L-alanine-D-glutamate-meso-2,6-diaminoheptanedioate-D-alanine [cytosol] + ADP [cytosol] + H+ [cytosol] + Phosphate [cytosol] | several | - | oppD and oppB and oppA and oppC and oppF | -
4PCP: tetrapeptide L,D-carboxypeptidase | L-alanine-D-glutamate-meso-2,6-diaminoheptanedioate-D-alanine + H2O -> L-alanine-D-glutamate-meso-2,6-diaminoheptanedioate + D-Alanine | cytosol | - | ldcA | -
UM4PL: UDP-N-acetylmuramate:L-alanyl-gamma-D-glutamyl-meso-diaminopimelate-D-alanine ligase | L-alanine-D-glutamate-meso-2,6-diaminoheptanedioate-D-alanine + ATP + UDP-N-acetylmuramate -> ADP + H+ + Phosphate + UDP-N-acetylmuramoyl-L-alanyl-D-gamma-glutamyl-meso-2,6-diaminopimelate-D-alanine | cytosol | - | mpl | -
UM4PCP: UDP-N-acetylmuramoyl-L-alanyl-D-gamma-glutamyl-meso-2,6-diaminopimelate-D-alanine L,D-carboxypeptidase | H2O + UDP-N-acetylmuramoyl-L-alanyl-D-gamma-glutamyl-meso-2,6-diaminopimelate-D-alanine -> D-Alanine + UDP-N-acetylmuramoyl-L-alanyl-D-gamma-glutamyl-meso-2,6-diaminopimelate | cytosol | - | ldcA | -
AGM4PCPpp: N-Acetyl-D-glucosamine(anhydrous)N-Acetylmuramyl-tetrapeptide L,D-carboxypeptidase (periplasmic) | N-Acetyl-D-glucosamine(anhydrous)N-Acetylmuramyl-tetrapeptide + H2O -> D-Alanine + N-Acetyl-D-glucosamine(anhydrous)N-Acetylmuramyl-tripeptide | periplasm | - | - | -
AGM4Pt2pp: GlcNAc-anhMurNAc tetrapeptide transport in via proton symport (periplasm) | N-Acetyl-D-glucosamine(anhydrous)N-Acetylmuramyl-tetrapeptide [periplasm] + H+ [periplasm] -> N-Acetyl-D-glucosamine(anhydrous)N-Acetylmuramyl-tetrapeptide [cytosol] + H+ [cytosol] | several | - | EcSMS35_0474 | -
AGM4PA: N-Acetyl-D-glucosamine(anhydrous)N-Acetylmuramyl-tetrapeptide amidase | N-Acetyl-D-glucosamine(anhydrous)N-Acetylmuramyl-tetrapeptide + H2O -> L-alanine-D-glutamate-meso-2,6-diaminoheptanedioate-D-alanine + N-Acetyl-D-glucosamine(anhydrous)N-Acetylmuramic acid | cytosol | - | ampD | -
AGM4PCP: N-Acetyl-D-glucosamine(anhydrous)N-Acetylmuramyl-tetrapeptide L,D-carboxypeptidase | N-Acetyl-D-glucosamine(anhydrous)N-Acetylmuramyl-tetrapeptide + H2O -> D-Alanine + N-Acetyl-D-glucosamine(anhydrous)N-Acetylmuramyl-tripeptide | cytosol | - | ldcA | -
AGM4PH: N-Acetyl-D-glucosamine(anhydrous)N-Acetylmuramyl-tetrapeptide beta -1,4-N-acetylglucosaminidase | N-Acetyl-D-glucosamine(anhydrous)N-Acetylmuramyl-tetrapeptide + H2O -> N-Acetyl-D-glucosamine + 1,6-anhydrous-N-Acetylmuramyl-tetrapeptide | cytosol | - | nagZ | -
AM4PA: anhydrous-N-Acetylmuramyl-tetrapeptide amidase | 1,6-anhydrous-N-Acetylmuramyl-tetrapeptide + H2O -> L-alanine-D-glutamate-meso-2,6-diaminoheptanedioate-D-alanine + 1,6-anhydrous-N-Acetylmuramate | cytosol | - | ampD | -
AM4PCP: anhydrous-N-Acetylmuramyl-tetrapeptide L,D-carboxypeptidase | 1,6-anhydrous-N-Acetylmuramyl-tetrapeptide + H2O -> D-Alanine + 1,6-anhydrous-N-Acetylmuramyl-tripeptide | cytosol | - | ldcA | -
MDDEP3pp: murein D,D-endopeptidase (murein5px4p) (periplasm) | H2O + two disacharide linked murein units, pentapeptide crosslinked tetrapeptide (A2pm->D-ala) (middle of chain) -> two linked disacharide pentapeptide and tetrapeptide murein units (uncrosslinked, middle of chain) | periplasm | - | mepA or dacB or pbpG | -
MDDEP4pp: murein D,D-endopeptidase (murein4px4px4p) (periplasm) | H2O + three disacharide linked murein units (tetrapeptide crosslinked tetrapeptide (A2pm->D-ala) & tetrapeptide corsslinked tetrapeptide (A2pm->D-ala)) (middle of chain) -> three disacharide linked murein units (tetrapeptide crosslinked tetrapeptide (A2pm->D-ala), one uncrosslinked tetrapaptide) (middle of chain) | periplasm | - | mepA or dacB or pbpG | -
MLTGY4pp: murein lytic transglycosylase (murein4px4p4p) (periplasm) | three disacharide linked murein units (tetrapeptide crosslinked tetrapeptide (A2pm->D-ala), one uncrosslinked tetrapaptide) (middle of chain) -> N-Acetyl-D-glucosamine(anhydrous)N-Acetylmuramyl-tetrapeptide + two disacharide linked murein units, tetrapeptide corsslinked tetrapeptide (A2pm->D-ala) (middle of chain) | periplasm | - | slt or mltC or mltB or mltE or EcSMS35_2712 or mltA | -
MDDEP1pp: murein D,D-endopeptidase (murein4px4p) (periplasm) | H2O + two disacharide linked murein units, tetrapeptide corsslinked tetrapeptide (A2pm->D-ala) (middle of chain) -> two linked disacharide tetrapeptide murein units (uncrosslinked, middle of chain) | periplasm | - | mepA or dacB or pbpG | -
MLTGY1pp: murein lytic transglycosylase (murein4p4p) (periplasm) | two linked disacharide tetrapeptide murein units (uncrosslinked, middle of chain) -> 2 N-Acetyl-D-glucosamine(anhydrous)N-Acetylmuramyl-tetrapeptide | periplasm | - | mltB or slt or EcSMS35_2712 or mltC or mltA or mltE | -
MLDEP1pp: murein L,D-endopeptidase (murein3px3p) (periplasm) | H2O + two disacharide linked murein units, tripeptide crosslinked tripeptide (A2pm->A2pm) (middle of chain) -> two linked disacharide tripeptide murein units (uncrosslinked, middle of chain) | periplasm | - | - | -
MLTGY3pp: murein lytic transglycosylase (murein3p3p) (periplasm) | two linked disacharide tripeptide murein units (uncrosslinked, middle of chain) -> 2 N-Acetyl-D-glucosamine(anhydrous)N-Acetylmuramyl-tripeptide | periplasm | - | mltA or EcSMS35_2712 or mltE or mltC or slt or mltB | -
MLDEP2pp: murein L,D-endopeptidase (murein5px3p) (periplasm) | H2O + two disacharide linked murein units, pentapeptide corsslinked tripeptide (A2pm->A2pm) (middle of chain) -> two linked disacharide pentapeptide and tripeptide murein units (uncrosslinked, middle of chain) | periplasm | - | - | -

Genes: oppD, oppB, mppA, oppC, oppF, ldcA, oppA, nagK, ampD, amiC1, amiA, amiB, nagZ, EcSMS35_0474, ddpX, EcSMS35_1796, anmK, EcSMS35_1797, pepD, mepA, dacB, pbpG, mltB, slt, EcSMS35_2712, mltC, mltA, mltE, mpl